1307427.5 (emmamglass/Bacterial_Pathogens_GENRE_Database): Pyrimidine metabolism
Organism: Fusobacterium vincentii ChDC F8
32 reactions and 52 genes.
The model file names no subsystems; reactions are grouped by the subsystem or pathway that their identifiers have in BiGG, VMH, KEGG or MetaCyc, so a group may be only a fragment of its pathway.
Gene identifiers with a prefix, such as fnt:HMPREF0405_01315, appear to be sequence matches in KEGG and can belong to other species.

reaction | equation | compartment | EC | gene rule | PMID
deoxyuridine:orthophosphate 2-deoxy-D-ribosyltransferase | Deoxyuridine + Phosphate <-> Uracil + deoxyribose-1-phosphate | cytosol | 2.4.2.1, 2.4.2.23, 2.4.2.3 | fnt:HMPREF0405_01315 or apv:Apar_0977 | -
Uracil,Fmnh2:Oxygen Oxidoreductase (Uracil Hydroxylating, Ring-Opening) | O2 + Uracil + FMNH2 -> (2Z)-3-(carbamoylamino)prop-2-eneperoxoic acid + FMN | cytosol | 1.14.99.46 | pses:PSCI_0299 | -
UMP diphosphorylase | Uracil + PRPP -> PPi + H+ + UMP | cytosol | 2.4.2.9 | fnc:HMPREF0946_00039 or fnu:FN0418 | -
Ump Kinase | ATP + H+ + UMP <-> ADP + UDP | cytosol | 2.7.4.14, 2.7.4.22, 2.7.4.4 | byl:A4V09_06825 or fnt:HMPREF0405_01700 or fnt:HMPREF0405_01685 | -
Polyribonucleotide:Phosphate Uridylyltransferase | Phosphate -> UDP | cytosol | 2.7.7.8 | fnt:HMPREF0405_00094 or marr:BKP56_08230 | -
Polyribonucleotide:Phosphate Cytidylyltransferase | Phosphate -> CDP | cytosol | 2.7.7.8 | fnt:HMPREF0405_00094 or marr:BKP56_08230 | -
2'-Deoxycytidine diphosphate:oxidized-thioredoxin 2'-oxidoreductase | CDP + trdrd <-> dCDP + H2O + trdox | cytosol | 1.17.4.1 | fus:HMPREF0409_02127 or psor:RSJ16_14285 or fnc:HMPREF0946_01403 | -
Cytidylate Kinase | dCMP + ATP + H+ <-> ADP + dCDP | cytosol | 2.7.4.14, 2.7.4.25 | byl:A4V09_06825 or fnt:HMPREF0405_01685 | -
2'-Deoxyuridine 5'-diphosphate:oxidized-thioredoxin | UDP + trdrd <-> dUDP + trdox + H2O | cytosol | 1.17.4.1 | fus:HMPREF0409_02127 or psor:RSJ16_14285 or fnc:HMPREF0946_01403 | -
ATP:dUMP phosphotransferase | dUMP + ATP + H+ <-> ADP + dUDP | cytosol | 2.7.4.4, 2.7.4.9 | fnc:HMPREF0946_00782 | -
Thioredoxin Reductase (Nadph) | NADPH + H+ + trdox <-> NADP + trdrd | cytosol | 1.6.4.5, 1.8.1.9 | mauu:NCTC10437_03774 or fnc:HMPREF0946_01371 or fnt:HMPREF0405_00629 | -
Cytidylate Kinase | ATP + CMP + H+ <-> ADP + CDP | cytosol | 2.7.4.14, 2.7.4.25 | byl:A4V09_06825 or fnt:HMPREF0405_01685 | -
UTP:RNA uridylyltransferase | PPi -> UTP | cytosol | 2.7.7.48, 2.7.7.52, 2.7.7.6 | fnt:HMPREF0405_01971 or fnt:HMPREF0405_00497 or fnc:HMPREF0946_01951 or fnc:HMPREF0946_01948 | -
CTP synthase | H2O + ATP + L-Glutamine + UTP -> ADP + Phosphate + L-Glutamate + CTP + 2 H+ | cytosol | 6.3.4.2 | hhm:BN341_18130 | -
Utp:Ammonia Ligase (Adp-Forming) | ATP + NH3 + UTP -> ADP + Phosphate + CTP + 2 H+ | cytosol | 6.3.4.2 | hhm:BN341_18130 | -
Ctp:Rna Cytidylyltransferase (Dna-Directed) | PPi -> CTP | cytosol | 2.7.7.48, 2.7.7.6 | fnt:HMPREF0405_01971 or fnt:HMPREF0405_00497 or fnc:HMPREF0946_01951 or fnc:HMPREF0946_01948 | -
3-Hydroxypropionate:Nadp+ Oxidoreductase | Hydracrylic acid + NADP <-> 3-Oxopropanoate + NADPH + H+ | cytosol | 1.1.1.-, 1.1.1.298 | amyt:AMYT_0392 or fnc:HMPREF0946_01054 | -
Deoxycytidine Triphosphate:Dna Deoxynucleotidyltransferase (Dna-Directed) | PPi -> dCTP | cytosol | 2.7.7.7 | fnc:HMPREF0946_00082 or cts:Ctha_0031 or fnc:HMPREF0946_01727 or fnc:HMPREF0946_02037 or fnt:HMPREF0405_01401 or fnt:HMPREF0405_01068 or fnt:HMPREF0405_00577 or fnc:HMPREF0946_01031 or got:AXE85_05415 or cau:Caur_1621 or fnc:HMPREF0946_00390 or dav:DESACE_03905 or aaxa:NCTC10138_00417 | -
Deoxythymidine Triphosphate:Dna Deoxynucleotidyltransferase (Dna-Directed) | PPi -> TTP | cytosol | 2.7.7.7 | fnc:HMPREF0946_00082 or cts:Ctha_0031 or fnc:HMPREF0946_01727 or fnc:HMPREF0946_02037 or fnt:HMPREF0405_01401 or fnt:HMPREF0405_01068 or fnt:HMPREF0405_00577 or fnc:HMPREF0946_01031 or got:AXE85_05415 or cau:Caur_1621 or fnc:HMPREF0946_00390 or dav:DESACE_03905 or aaxa:NCTC10138_00417 | -
ODCase | Orotidylic acid + H+ -> UMP + CO2 | cytosol | 4.1.1.23 | fnc:HMPREF0946_01959 | -
Dutp Pyrophosphatase | dUTP + H2O -> PPi + 2 H+ + dUMP | cytosol | 3.6.1.19, 3.6.1.23 | ntr:B0W44_04475 or cst:CLOST_0588 or fnc:HMPREF0946_00489 | -
5,10-Methylenetetrahydrofolate:dUMP C-methyltransferase | 5-10-Methylenetetrahydrofolate + dUMP -> dTMP + Dihydrofolate | cytosol | 2.1.1.45 | fnt:HMPREF0405_01513 | -
Thymidylate Kinase | dTMP + ATP + H+ <-> dTDP + ADP | cytosol | 2.7.4.12, 2.7.4.13, 2.7.4.9 | fnc:HMPREF0946_00782 | -
Dcmp Aminohydrolase | H2O + H+ + dCMP <-> NH3 + dUMP | cytosol | 3.5.4.12 | fnt:HMPREF0405_01674 | -
CARBPSYN-RXN | H2O + 2 ATP + L-Glutamine + H2CO3 -> 2 ADP + Phosphate + L-Glutamate + 2 H+ + Carbamoylphosphate | cytosol | 6.3.5.5 | fpei:C4N17_05590 or fnt:HMPREF0405_01862 | -
ASPCARBTRANS-RXN | Carbamoylphosphate + L-Aspartate -> N-Carbamoyl-L-aspartate + Phosphate + H+ | cytosol | 2.1.3.2 | fne:FSDG_01790 | -
Dihydroorotase | H+ + N-Carbamoyl-L-aspartate <-> H2O + S-Dihydroorotate | cytosol | 3.5.2.3 | fnt:HMPREF0405_01863 | -
(S)-Dihydroorotate:Nad+ Oxidoreductase | S-Dihydroorotate + NAD <-> Orotate + NADH + H+ | cytosol | 1.3.1.14, 1.3.3.2 | fnt:HMPREF0405_01859 or oih:OB1493 | -
OPRT | PPi + H+ + Orotidylic acid <-> PRPP + Orotate | cytosol | 2.4.2.10 | fnc:HMPREF0946_01958 | -
R09982 | (2Z)-3-aminoprop-2-enoate -> (2Z)-3-aminoprop-2-eneperoxoic acid | cytosol | - | aci:ACIAD0029 | -
5-Methylcytosine aminohydrolase | 5-Methylcytosine + H2O + H+ <-> Thymine + NH3 | cytosol | 3.5.4.1 | loki:Lokiarch_40350 | -
Cytosine aminohydrolase | Cytosine + H2O + H+ -> NH3 + Uracil | cytosol | 3.5.4.1 | loki:Lokiarch_40350 | -

Genes: fus:HMPREF0409_02127, psor:RSJ16_14285, fnc:HMPREF0946_01403, fnt:HMPREF0405_01315, apv:Apar_0977, fnc:HMPREF0946_00782, fnt:HMPREF0405_00094, marr:BKP56_08230, fnt:HMPREF0405_01859, oih:OB1493, fnt:HMPREF0405_01971, fnt:HMPREF0405_00497, fnc:HMPREF0946_01951, fnc:HMPREF0946_01948, amyt:AMYT_0392, fnc:HMPREF0946_01054, fnc:HMPREF0946_00082, cts:Ctha_0031, fnc:HMPREF0946_01727, fnc:HMPREF0946_02037, fnt:HMPREF0405_01401, fnt:HMPREF0405_01068, fnt:HMPREF0405_00577, fnc:HMPREF0946_01031, got:AXE85_05415, cau:Caur_1621, fnc:HMPREF0946_00390, dav:DESACE_03905, aaxa:NCTC10138_00417, pses:PSCI_0299, fne:FSDG_01790, mauu:NCTC10437_03774, fnc:HMPREF0946_01371, fnt:HMPREF0405_00629, fnc:HMPREF0946_01959, byl:A4V09_06825, fnt:HMPREF0405_01685, fnt:HMPREF0405_01700, ntr:B0W44_04475, cst:CLOST_0588, fnc:HMPREF0946_00489, fpei:C4N17_05590, fnt:HMPREF0405_01862, fnc:HMPREF0946_01958, fnt:HMPREF0405_01863, fnt:HMPREF0405_01513, fnc:HMPREF0946_00039, fnu:FN0418, aci:ACIAD0029, loki:Lokiarch_40350, fnt:HMPREF0405_01674, hhm:BN341_18130